Pathway: Fatty acid metabolism - Cylindrospermopsis curvispora
KEGG pathway ccur01212
Organism: Cylindrospermopsis curvispora (Prokaryotes > Bacteria > Cyanobacteriota > Raphidiopsis)
The steps and any description are KEGG's general ones. This genome's genes are matched to them by orthology.
Only part of this genome's gene assignments is listed here.
Class: Pathway map

[Fatty acid biosynthesis, elongation (module M00083, complete in this genome)]
Step 1: Acetyl-[acyl-carrier protein] + Malonyl-[acyl-carrier protein] => Acetoacetyl-[acp]. Acetyl-[acyl-carrier protein] + Malonyl-[acyl-carrier protein] <=> Acetoacetyl-[acp] + CO2 + Acyl-carrier protein (R04355, EC 2.3.1.179). Catalysed by 3-oxoacyl-[acyl-carrier-protein] synthase II: IAR63_07155, fabF (IAR63_13990).
Step 2: Acetoacetyl-[acp] => (3R)-3-Hydroxybutanoyl-[acyl-carrier protein]. (3R)-3-Hydroxybutanoyl-[acyl-carrier protein] + NADP+ <=> Acetoacetyl-[acp] + NADPH + H+ (R04533, EC 1.1.1.100). Catalysed by 3-oxoacyl-[acyl-carrier protein] reductase: fabG (IAR63_04890), IAR63_16590.
Step 3: (3R)-3-Hydroxybutanoyl-[acyl-carrier protein] => But-2-enoyl-[acyl-carrier protein]. (3R)-3-Hydroxybutanoyl-[acyl-carrier protein] <=> But-2-enoyl-[acyl-carrier protein] + H2O (R04428, EC 4.2.1.59). Catalysed by 3-hydroxyacyl-[acyl-carrier-protein] dehydratase: fabZ (IAR63_00960).
Step 4: But-2-enoyl-[acyl-carrier protein] => Butyryl-[acp]. Butyryl-[acp] + NAD+ <=> But-2-enoyl-[acyl-carrier protein] + NADH + H+ (R04429, EC 1.3.1.9). Catalysed by enoyl-[acyl-carrier protein] reductase I: fabI (IAR63_05800). Alternatively: Butyryl-[acp] + NADP+ <=> But-2-enoyl-[acyl-carrier protein] + NADPH + H+ (R04430, EC 1.3.1.10). Catalysed by enoyl-[acyl-carrier protein] reductase I: fabI.
Step 5: Butyryl-[acp] + Malonyl-[acyl-carrier protein] => 3-Oxohexanoyl-[acp]. Butyryl-[acp] + Malonyl-[acyl-carrier protein] <=> 3-Oxohexanoyl-[acp] + CO2 + Acyl-carrier protein (R04952, EC 2.3.1.179). Catalysed by 3-oxoacyl-[acyl-carrier-protein] synthase II: IAR63_07155, fabF.
Step 6: 3-Oxohexanoyl-[acp] => (3R)-3-Hydroxyhexanoyl-[acyl-carrier protein]. (3R)-3-Hydroxyhexanoyl-[acyl-carrier protein] + NADP+ <=> 3-Oxohexanoyl-[acp] + NADPH + H+ (R04953, EC 1.1.1.100). Catalysed by 3-oxoacyl-[acyl-carrier protein] reductase: fabG, IAR63_16590.
Step 7: (3R)-3-Hydroxyhexanoyl-[acyl-carrier protein] => trans-Hex-2-enoyl-[acp]. (3R)-3-Hydroxyhexanoyl-[acyl-carrier protein] <=> trans-Hex-2-enoyl-[acp] + H2O (R04954, EC 4.2.1.59). Catalysed by 3-hydroxyacyl-[acyl-carrier-protein] dehydratase: fabZ.
Step 8: trans-Hex-2-enoyl-[acp] => Hexanoyl-[acp]. Hexanoyl-[acp] + NAD+ <=> trans-Hex-2-enoyl-[acp] + NADH + H+ (R04955, EC 1.3.1.9). Catalysed by enoyl-[acyl-carrier protein] reductase I: fabI. Alternatively: Hexanoyl-[acp] + NADP+ <=> trans-Hex-2-enoyl-[acp] + NADPH + H+ (R04956, EC 1.3.1.10). Catalysed by enoyl-[acyl-carrier protein] reductase I: fabI.
Step 9: Hexanoyl-[acp] + Malonyl-[acyl-carrier protein] => 3-Oxooctanoyl-[acp]. Hexanoyl-[acp] + Malonyl-[acyl-carrier protein] <=> 3-Oxooctanoyl-[acp] + CO2 + Acyl-carrier protein (R04957, EC 2.3.1.179). Catalysed by 3-oxoacyl-[acyl-carrier-protein] synthase II: IAR63_07155, fabF.
Step 10: 3-Oxooctanoyl-[acp] => (3R)-3-Hydroxyoctanoyl-[acyl-carrier protein]. (3R)-3-Hydroxyoctanoyl-[acyl-carrier protein] + NADP+ <=> 3-Oxooctanoyl-[acp] + NADPH + H+ (R04536, EC 1.1.1.100). Catalysed by 3-oxoacyl-[acyl-carrier protein] reductase: fabG, IAR63_16590.
Step 11: (3R)-3-Hydroxyoctanoyl-[acyl-carrier protein] => trans-Oct-2-enoyl-[acp]. (3R)-3-Hydroxyoctanoyl-[acyl-carrier protein] <=> trans-Oct-2-enoyl-[acp] + H2O (R04537, EC 4.2.1.59). Catalysed by 3-hydroxyacyl-[acyl-carrier-protein] dehydratase: fabZ.
Step 12: trans-Oct-2-enoyl-[acp] => Octanoyl-[acp]. Octanoyl-[acp] + NAD+ <=> trans-Oct-2-enoyl-[acp] + NADH + H+ (R04958, EC 1.3.1.9). Catalysed by enoyl-[acyl-carrier protein] reductase I: fabI. Alternatively: Octanoyl-[acp] + NADP+ <=> trans-Oct-2-enoyl-[acp] + NADPH + H+ (R04959, EC 1.3.1.10). Catalysed by enoyl-[acyl-carrier protein] reductase I: fabI.
Step 13: Octanoyl-[acp] + Malonyl-[acyl-carrier protein] => 3-Oxodecanoyl-[acp]. Octanoyl-[acp] + Malonyl-[acyl-carrier protein] <=> 3-Oxodecanoyl-[acp] + CO2 + Acyl-carrier protein (R04960, EC 2.3.1.179). Catalysed by 3-oxoacyl-[acyl-carrier-protein] synthase II: IAR63_07155, fabF.
Step 14: 3-Oxodecanoyl-[acp] => (3R)-3-Hydroxydecanoyl-[acyl-carrier protein]. (3R)-3-Hydroxydecanoyl-[acyl-carrier protein] + NADP+ <=> 3-Oxodecanoyl-[acp] + NADPH (R04534, EC 1.1.1.100). Catalysed by 3-oxoacyl-[acyl-carrier protein] reductase: fabG, IAR63_16590.
Step 15: (3R)-3-Hydroxydecanoyl-[acyl-carrier protein] => trans-Dec-2-enoyl-[acp]. (3R)-3-Hydroxydecanoyl-[acyl-carrier protein] <=> trans-Dec-2-enoyl-[acp] + H2O (R04535, EC 4.2.1.59). Catalysed by 3-hydroxyacyl-[acyl-carrier-protein] dehydratase: fabZ.
Step 16: trans-Dec-2-enoyl-[acp] => Decanoyl-[acp]. Decanoyl-[acp] + NAD+ <=> trans-Dec-2-enoyl-[acp] + NADH + H+ (R04961, EC 1.3.1.9). Catalysed by enoyl-[acyl-carrier protein] reductase I: fabI. Alternatively: Decanoyl-[acp] + NADP+ <=> trans-Dec-2-enoyl-[acp] + NADPH + H+ (R04962, EC 1.3.1.10). Catalysed by enoyl-[acyl-carrier protein] reductase I: fabI.
Step 17: Decanoyl-[acp] + Malonyl-[acyl-carrier protein] => 3-Oxododecanoyl-[acp]. Decanoyl-[acp] + Malonyl-[acyl-carrier protein] <=> 3-Oxododecanoyl-[acp] + CO2 + Acyl-carrier protein (R04963, EC 2.3.1.179). Catalysed by 3-oxoacyl-[acyl-carrier-protein] synthase II: IAR63_07155, fabF.
Step 18: 3-Oxododecanoyl-[acp] => (3R)-3-Hydroxydodecanoyl-[acyl-carrier protein]. (3R)-3-Hydroxydodecanoyl-[acyl-carrier protein] + NADP+ <=> 3-Oxododecanoyl-[acp] + NADPH + H+ (R04964, EC 1.1.1.100). Catalysed by 3-oxoacyl-[acyl-carrier protein] reductase: fabG, IAR63_16590.
Step 19: (3R)-3-Hydroxydodecanoyl-[acyl-carrier protein] => trans-Dodec-2-enoyl-[acp]. (3R)-3-Hydroxydodecanoyl-[acyl-carrier protein] <=> trans-Dodec-2-enoyl-[acp] + H2O (R04965, EC 4.2.1.59). Catalysed by 3-hydroxyacyl-[acyl-carrier-protein] dehydratase: fabZ.
Step 20: trans-Dodec-2-enoyl-[acp] => Dodecanoyl-[acyl-carrier protein]. Dodecanoyl-[acyl-carrier protein] + NAD+ <=> trans-Dodec-2-enoyl-[acp] + NADH + H+ (R04724, EC 1.3.1.9). Catalysed by enoyl-[acyl-carrier protein] reductase I: fabI. Alternatively: Dodecanoyl-[acyl-carrier protein] + NADP+ <=> trans-Dodec-2-enoyl-[acp] + NADPH + H+ (R04725, EC 1.3.1.10). Catalysed by enoyl-[acyl-carrier protein] reductase I: fabI.
Step 21: Dodecanoyl-[acyl-carrier protein] + Malonyl-[acyl-carrier protein] => 3-Oxotetradecanoyl-[acp]. Dodecanoyl-[acyl-carrier protein] + Malonyl-[acyl-carrier protein] <=> 3-Oxotetradecanoyl-[acp] + CO2 + Acyl-carrier protein (R04726, EC 2.3.1.179). Catalysed by 3-oxoacyl-[acyl-carrier-protein] synthase II: IAR63_07155, fabF.
Step 22: 3-Oxotetradecanoyl-[acp] => (3R)-3-Hydroxytetradecanoyl-[acyl-carrier protein]. (3R)-3-Hydroxytetradecanoyl-[acyl-carrier protein] + NADP+ <=> 3-Oxotetradecanoyl-[acp] + NADPH + H+ (R04566, EC 1.1.1.100). Catalysed by 3-oxoacyl-[acyl-carrier protein] reductase: fabG, IAR63_16590.
Step 23: (3R)-3-Hydroxytetradecanoyl-[acyl-carrier protein] => trans-Tetradec-2-enoyl-[acp]. (3R)-3-Hydroxytetradecanoyl-[acyl-carrier protein] <=> trans-Tetradec-2-enoyl-[acp] + H2O (R04568, EC 4.2.1.59). Catalysed by 3-hydroxyacyl-[acyl-carrier-protein] dehydratase: fabZ.
Step 24: trans-Tetradec-2-enoyl-[acp] => Tetradecanoyl-[acp]. Tetradecanoyl-[acp] + NAD+ <=> trans-Tetradec-2-enoyl-[acp] + NADH + H+ (R04966, EC 1.3.1.9). Catalysed by enoyl-[acyl-carrier protein] reductase I: fabI. Alternatively: Tetradecanoyl-[acp] + NADP+ <=> trans-Tetradec-2-enoyl-[acp] + NADPH + H+ (R04967, EC 1.3.1.10). Catalysed by enoyl-[acyl-carrier protein] reductase I: fabI.
Step 25: Tetradecanoyl-[acp] + Malonyl-[acyl-carrier protein] => 3-Oxohexadecanoyl-[acp]. Tetradecanoyl-[acp] + Malonyl-[acyl-carrier protein] <=> 3-Oxohexadecanoyl-[acp] + CO2 + Acyl-carrier protein (R04968, EC 2.3.1.179). Catalysed by 3-oxoacyl-[acyl-carrier-protein] synthase II: IAR63_07155, fabF.
Step 26: 3-Oxohexadecanoyl-[acp] => (3R)-3-Hydroxypalmitoyl-[acyl-carrier protein]. (3R)-3-Hydroxypalmitoyl-[acyl-carrier protein] + NADP+ <=> 3-Oxohexadecanoyl-[acp] + NADPH + H+ (R04543, EC 1.1.1.100). Catalysed by 3-oxoacyl-[acyl-carrier protein] reductase: fabG, IAR63_16590.
Step 27: (3R)-3-Hydroxypalmitoyl-[acyl-carrier protein] => trans-Hexadec-2-enoyl-[acp]. (3R)-3-Hydroxypalmitoyl-[acyl-carrier protein] <=> trans-Hexadec-2-enoyl-[acp] + H2O (R04544, EC 4.2.1.59). Catalysed by 3-hydroxyacyl-[acyl-carrier-protein] dehydratase: fabZ.
Step 28: trans-Hexadec-2-enoyl-[acp] => Hexadecanoyl-[acp]. Hexadecanoyl-[acp] + NAD+ <=> trans-Hexadec-2-enoyl-[acp] + NADH + H+ (R04969, EC 1.3.1.9). Catalysed by enoyl-[acyl-carrier protein] reductase I: fabI. Alternatively: Hexadecanoyl-[acp] + NADP+ <=> trans-Hexadec-2-enoyl-[acp] + NADPH + H+ (R04970, EC 1.3.1.10). Catalysed by enoyl-[acyl-carrier protein] reductase I: fabI.

[Fatty acid biosynthesis, initiation (module M00082, complete in this genome)]
Step 1: Acetyl-CoA => Malonyl-CoA. ATP + Acetyl-CoA + HCO3- <=> ADP + Orthophosphate + Malonyl-CoA (R00742, EC 6.4.1.2). Catalysed by acetyl-CoA carboxylase, biotin carboxylase subunit: accC (IAR63_04600); acetyl-CoA carboxylase carboxyl transferase subunit alpha: IAR63_11980; acetyl-CoA carboxylase carboxyl transferase subunit beta: IAR63_00550; acetyl-CoA carboxylase biotin carboxyl carrier protein: accB (IAR63_06930).
Step 2: Malonyl-CoA => Malonyl-[acyl-carrier protein]. Malonyl-CoA + Acyl-carrier protein <=> CoA + Malonyl-[acyl-carrier protein] (R01626, EC 2.3.1.39). Catalysed by [acyl-carrier-protein] S-malonyltransferase: fabD (IAR63_16010).
Step 3: From the substrate of step 1: Acetyl-CoA => Acetyl-[acyl-carrier protein]. Reaction R01624.
Step 4: Acetyl-[acyl-carrier protein] + Malonyl-[acyl-carrier protein] => Acetoacetyl-[acp]. Reaction R04355 (IAR63_07155, fabF), as in step 1 of module M00083.
Alternative to steps 3-4: Acetyl-CoA + Malonyl-[acyl-carrier protein] => Acetoacetyl-[acp]. Acetyl-CoA + Malonyl-[acyl-carrier protein] <=> Acetoacetyl-[acp] + CoA + CO2 (R10707, EC 2.3.1.180). Catalysed by 3-oxoacyl-[acyl-carrier-protein] synthase III: IAR63_16015.

[Further reactions]
Hexadecanoic acid => Palmitoyl-CoA. ATP + Hexadecanoic acid + CoA <=> AMP + Palmitoyl-CoA + Diphosphate (R01280, EC 6.2.1.3). Catalysed by long-chain-fatty-acid---CoA ligase: IAR63_03205.
Hexadecanoyl-[acp] => 3-Oxostearoyl-[acp]. Hexadecanoyl-[acp] + Malonyl-[acyl-carrier protein] <=> 3-Oxostearoyl-[acp] + Acyl-carrier protein + CO2 (R07762, EC 2.3.1.179). Catalysed by 3-oxoacyl-[acyl-carrier-protein] synthase II: IAR63_07155, fabF.
3-Oxostearoyl-[acp] => (3R)-3-Hydroxyoctadecanoyl-[acyl-carrier protein]. 3-Oxostearoyl-[acp] + NADPH + H+ <=> (3R)-3-Hydroxyoctadecanoyl-[acyl-carrier protein] + NADP+ (R07763, EC 1.1.1.100). Catalysed by 3-oxoacyl-[acyl-carrier protein] reductase: fabG, IAR63_16590.
(3R)-3-Hydroxyoctadecanoyl-[acyl-carrier protein] => (2E)-Octadecenoyl-[acp]. (3R)-3-Hydroxyoctadecanoyl-[acyl-carrier protein] <=> (2E)-Octadecenoyl-[acp] + H2O (R07764, EC 2.3.1.-, 4.2.1.-). Catalysed by 3-hydroxyacyl-[acyl-carrier-protein] dehydratase: fabZ.
(2E)-Octadecenoyl-[acp] => Octadecanoyl-[acyl-carrier protein]. (2E)-Octadecenoyl-[acp] + NADH + H+ <=> Octadecanoyl-[acyl-carrier protein] + NAD+ (R07765, EC 1.3.1.9). Catalysed by enoyl-[acyl-carrier protein] reductase I: fabI.

[Modules complete in this genome]
beta-Oxidation, acyl-CoA synthesis (M00086)
Fatty acid biosynthesis, initiation (M00082)
Fatty acid biosynthesis, elongation (M00083)
